ELEG2014-04.16 (ImNotaGit/MTA): Transport Extracellular
Organism: an organism or community that the file does not name
109 reactions and 67 genes.

1. R_GSNt2r
   proton [extra organism] + guanosine [extra organism] <=> proton [cytosol] + guanosine [cytosol]
   Genes: F52H2.4 or ZK822.5

2. Water And Glycerol Transport by Aqp
   H2O [extra organism] + glycerol [extra organism] <=> H2O [cytosol] + glycerol [cytosol]
   Genes: C01G6.1 or M02F4.8 or Y69E1A.7 or F32A5.5 or K02G10.7

3. R_HDCAFAPMtc
   palmitate [extra organism] => palmitate [cytosol]
   Genes: C01G6.1 or M02F4.8 or Y69E1A.7 or F32A5.5 or K02G10.7

4. Inosine transport in via proton symport
   proton [extra organism] + inosine [extra organism] <=> proton [cytosol] + inosine [cytosol]
   Genes: F52H2.4 or ZK822.5

5. Lignocerate Transport by FATP
   ATP [cytosol] + coenzyme A [cytosol] + lignocerate [extra organism] => tetracosanoyl-CoA [cytosol] + diphosphate [cytosol] + AMP [cytosol]
   Genes: T27A1.5 or Y43F4B.7 or H32K16.1 or Y38H6C.17 or C44B7.6 or F59B2.2 or D1009.1 or F28D1.9

6. R_LGNCFATtc
   lignocerate [extra organism] => lignocerate [cytosol]
   Genes: C01G6.1 or M02F4.8 or Y69E1A.7 or F32A5.5 or K02G10.7

7. R_OCDCAFAPMtc
   stearate [extra organism] => stearate [cytosol]
   Genes: C01G6.1 or M02F4.8 or Y69E1A.7 or F32A5.5 or K02G10.7

8. R_OCDCAFATPtc
   ATP [cytosol] + coenzyme A [cytosol] + stearate [extra organism] => diphosphate [cytosol] + AMP [cytosol] + stearoyl-CoA [cytosol]
   Genes: T27A1.5 or Y43F4B.7 or H32K16.1 or Y38H6C.17 or C44B7.6 or F59B2.2 or D1009.1 or F28D1.9 or Y49E10.20 or C03F11.3 or Y76A2B.6

9. Heme Transport by ABCg2
   H2O [cytosol] + ATP [cytosol] + protoheme IX [cytosol] => phosphate [cytosol] + proton [cytosol] + ADP [cytosol] + protoheme IX [extra organism]
   Genes: F20B6.3

10. R_PMTFATPtc
   ATP [cytosol] + coenzyme A [cytosol] + palmitate [extra organism] => diphosphate [cytosol] + AMP [cytosol] + palmitoyl-CoA [cytosol]
   Genes: D1009.1 or F28D1.9

11. Serotonin Transport by Ent4
   proton [extra organism] + serotonin [extra organism] <=> serotonin [cytosol] + proton [cytosol]
   Genes: F27E11.2 or F27E11.1

12. R_THMDt2r
   proton [extra organism] + thymidine [extra organism] <=> proton [cytosol] + thymidine [cytosol]
   Genes: F52H2.4 or ZK822.5

13. R_TTDCAFATPtc
   ATP [cytosol] + coenzyme A [cytosol] + myristate [extra organism] => diphosphate [cytosol] + AMP [cytosol] + myristoyl-CoA [cytosol]
   Genes: D1009.1 or F28D1.9

14. R_TTDCAt
   myristate [extra organism] => myristate [cytosol]
   Genes: C01G6.1 or M02F4.8 or Y69E1A.7 or F32A5.5 or K02G10.7

15. maltose transport (uniport)
   Alpha-maltose [extra organism] <=> Alpha-maltose [cytosol]
   Genes: (R09B5.11) or (H17B01.1)
   Evidence: PMID 10421229, 12750891, 3170580, 8504756, 9230074

16. D-xylose reversible transport
   D-xylose [extra organism] <=> D-xylose [cytosol]
   Genes: (R09B5.11) or (H17B01.1)
   Evidence: PMID 10421229, 12750891, 3170580, 8504756, 9230074

17. galactose transport (uniport)
   galactose [extra organism] <=> galactose [cytosol]
   Genes: (R09B5.11) or (H17B01.1)
   Evidence: PMID 10421229, 12750891, 3170580, 8504756, 9230074

18. glucose transport (uniport)
   Beta-D-glucose [extra organism] <=> Beta-D-glucose [cytosol]
   Genes: (R09B5.11) or (H17B01.1)
   Evidence: PMID 10421229, 12750891, 3170580, 8504756, 9230074

19. lactose transport (uniport)
   L-lactate [extra organism] <=> L-lactate [cytosol]
   Genes: gem-1

20. mannose transport (uniport)
   D-mannose [extra organism] <=> D-mannose [cytosol]
   Genes: (R09B5.11) or (H17B01.1)
   Evidence: PMID 10421229, 12750891, 3170580, 8504756, 9230074

21. Cys-Gly transport in via proton symport
   2 proton [extra organism] + cysteinylglycine [extra organism] => 2 proton [cytosol] + cysteinylglycine [cytosol]
   Genes: F56F4.5

22. ornithine transport via diffusion (extracellular to cytosol)
   L-ornithine [extra organism] => L-ornithine [cytosol]
   Genes: (F23F1.6) or (B0454.6) or (C50D2.2)

23. 5-hydroxy-L-tryptophan secretion via secretory vesicle (ATP driven)
   H2O [cytosol] + 5-hydroxy-L-tryptophan [cytosol] + ATP [cytosol] => phosphate [cytosol] + proton [cytosol] + ADP [cytosol] + 5-hydroxy-L-tryptophan [extra organism]
   Genes: W01C8.6

24. 5-formyltetrahydrofolate transport via anion exchange
   H2O [cytosol] + 5-formyl-tetrahydrofolate [extra organism] <=> H2O [extra organism] + 5-formyl-tetrahydrofolate [cytosol]
   Genes: (F56D2.2) or (F56D2.5)

25. Lipoic acid transport
   (R)-lipoate [cytosol] <=> (R)-lipoate [extra organism]

26. Phosphate transport
   phosphate [cytosol] <=> phosphate [extra organism]

27. Water transport
   H2O [cytosol] <=> H2O [extra organism]

28. Proton transport
   proton [cytosol] <=> proton [extra organism]

29. CO2 transport
   CO2 [cytosol] <=> CO2 [extra organism]

30. Arginine transport
   L-arginine [cytosol] <=> L-arginine [extra organism]

31. Histidine transport
   L-histidine [cytosol] <=> L-histidine [extra organism]

32. Threonine transport
   L-threonine [cytosol] <=> L-threonine [extra organism]

33. Tryptophan transport
   L-tryptophan [cytosol] <=> L-tryptophan [extra organism]

34. Urea transport
   Urea [cytosol] <=> Urea [extra organism]

35. O2 transport
   oxygen [cytosol] <=> oxygen [extra organism]

36. Lysine transport
   L-lysine [cytosol] <=> L-lysine [extra organism]

37. Phenylalanine transport
   phenylalanine [cytosol] <=> phenylalanine [extra organism]

38. Ammonia transport
   ammonia [cytosol] <=> ammonia [extra organism]

39. ammonia transport via proton antiport
   ammonia [cytosol] + proton [extra organism] <=> ammonia [extra organism] + proton [cytosol]
   Genes: (rhr-1) or (rhr-2)

40. Vitamin B12 transport
   coenzyme B12 [cytosol] <=> coenzyme B12 [extra organism]

41. THF transport
   hydroxyl [cytosol] + tetrahydrofolate [extra organism] <=> tetrahydrofolate [cytosol] + hydroxyl [extra organism]
   Genes: folt-1
   Note: LOCUS:_folt-1

42. myoinositol transport
   myo-inositol [cytosol] <=> myo-inositol [extra organism]

43. N Acetylglucosamine transport
   N-acetyl-D-glucosamine [cytosol] <=> N-acetyl-D-glucosamine [extra organism]

44. Thymine transport
   dTTP [cytosol] <=> dTTP [extra organism]

45. Guanosine transport
   dGTP [cytosol] <=> dGTP [extra organism]

46. cytidine transport
   dCTP [cytosol] <=> dCTP [extra organism]

47. Adenosine transport
   dATP [cytosol] <=> dATP [extra organism]

48. PABA transport
   p-aminobenzoate [cytosol] <=> p-aminobenzoate [extra organism]

49. thiamin transport
   thiamin [cytosol] <=> thiamin [extra organism]

50. biotin transport
   biotin [cytosol] <=> biotin [extra organism]

51. Pantothenate transport
   (R)-pantothenate [cytosol] <=> (R)-pantothenate [extra organism]

52. Niacin transport
   nicotinate [cytosol] <=> nicotinate [extra organism]

53. Niacinamide transport
   nicotinamide [cytosol] <=> nicotinamide [extra organism]

54. Pyridoxamine transport
   pyridoxamine [cytosol] <=> pyridoxamine [extra organism]

55. Pyridoxine transport
   pyridoxine [cytosol] <=> pyridoxine [extra organism]

56. Pyridoxal transport
   pyridoxal [cytosol] <=> pyridoxal [extra organism]

57. Riboflavin transport
   riboflavin [cytosol] <=> riboflavin [extra organism]

58. release of heme into the blood
   protoheme IX [cytosol] => protoheme IX [extra organism]

59. Sitosterol transport
   sitosterol [cytosol] <=> sitosterol [extra organism]

60. Asparagine transport
   L-asparagine [cytosol] <=> L-asparagine [extra organism]

61. Alanine transport
   L-alanine [cytosol] <=> L-alanine [extra organism]

62. Cysteine transport
   L-cysteine [cytosol] <=> L-cysteine [extra organism]

63. Glutamine transport
   L-glutamine [cytosol] <=> L-glutamine [extra organism]

64. Glycine transport
   glycine [cytosol] <=> glycine [extra organism]

65. Tyrosine transport
   L-tyrosine [cytosol] <=> L-tyrosine [extra organism]

66. Peptides transport
   a peptide [cytosol] <=> a peptide [extra organism]

67. Glycogenin transport
   a glycogenin [cytosol] <=> a glycogenin [extra organism]

68. transport formate
   formate [cytosol] <=> formate [extra organism]

69. transport gthrd
   glutathione [cytosol] <=> glutathione [extra organism]

70. citrate transport via sodium symport
   citrate [extra organism] + 2 Na1 [extra organism] <=> citrate [cytosol] + 2 Na1 [cytosol]
   Genes: (nac-2) or (nac-1)
   Evidence: PMID 12480943

71. AKG transport via sodium symport
   2-oxoglutarate [extra organism] + 3 Na1 [extra organism] <=> 2-oxoglutarate [cytosol] + 3 Na1 [cytosol]
   Genes: B0285.6
   Evidence: PMID 8946005, 8967342

72. choline, sodium cotransport
   choline [extra organism] + Na1 [extra organism] <=> choline [cytosol] + Na1 [cytosol]
   Genes: cho-1
   Evidence: PMID 11027560, 11068039, 12675135

73. Choline transport
   choline [cytosol] <=> choline [extra organism]
   Genes: C48D1.3
   Note: LOCUS:_C48D1.3

74. R_ILEB0AT2tc
   L-isoleucine [extra organism] + Na1 [extra organism] <=> L-isoleucine [cytosol] + Na1 [cytosol]
   Genes: C14F11.1 or C44E4.3

75. Isoleucine transport
   L-isoleucine [cytosol] <=> L-isoleucine [extra organism]

76. R_LEUB0AT2tc
   L-leucine [extra organism] + Na1 [extra organism] <=> L-leucine [cytosol] + Na1 [cytosol]
   Genes: C14F11.1 or C44E4.3

77. Leucine transport
   L-leucine [cytosol] <=> L-leucine [extra organism]

78. R_METB0AT2tc
   L-methionine [extra organism] + Na1 [extra organism] <=> L-methionine [cytosol] + Na1 [cytosol]
   Genes: C14F11.1 or C44E4.3 or M01G5.5

79. Methionine transport
   L-methionine [cytosol] <=> L-methionine [extra organism]

80. R_PROB0AT2tc
   L-proline [extra organism] + Na1 [extra organism] <=> L-proline [cytosol] + Na1 [cytosol]
   Genes: C14F11.1 or C44E4.3

81. R_VALB0AT2tc
   L-valine [extra organism] + Na1 [extra organism] <=> L-valine [cytosol] + Na1 [cytosol]
   Genes: C14F11.1 or C44E4.3

82. Na+/Ca2+-K+ exchange
   Ca2+ [extra organism] + K+ [extra organism] + 4 Na1 [cytosol] <=> 4 Na1 [extra organism] + Ca2+ [cytosol] + K+ [cytosol]
   Genes: (F35C12.2) or (Y32F6B.2)
   Evidence: PMID 10484410, 10662833, 11294880, 12379639, 14770312, 9478004

83. Ca ATPase, EC 3.6.3.6
   H2O [cytosol] + 3 proton [cytosol] + ATP [cytosol] + Ca2+ [cytosol] => phosphate [cytosol] + proton [extra organism] + ADP [cytosol] + Ca2+ [extra organism]
   Genes: (mca-3) or (mca-2)
   Evidence: PMID 7876199, 8396145
   Note: NOTES:plasma membrane version (SR and ER versions also exist) stoichiometry actually varies (number of Ca/ATP transported). See PMID: 7876199 NJ

84. calcium / sodium antiporter (1:3), reversible
   3 Na1 [extra organism] + Ca2+ [cytosol] <=> Ca2+ [extra organism] + 3 Na1 [cytosol]
   Genes: (ncx-2) or (ncx-1)

85. succinate transport via sodium symport
   succinate [extra organism] + 2 Na1 [extra organism] <=> succinate [cytosol] + 2 Na1 [cytosol]
   Genes: (nac-1) or (nac-3) or (nac-2)
   Evidence: PMID 12480943

86. bicarbonate transport (Na/HCO3 cotransport)
   bicarbonate [extra organism] + Na1 [extra organism] <=> bicarbonate [cytosol] + Na1 [cytosol]
   Genes: F52B5.1
   Evidence: PMID 10993873, 14722772

87. sulfate transport via bicarbonate countertransport
   2 bicarbonate [cytosol] + sulfate [extra organism] => 2 bicarbonate [extra organism] + sulfate [cytosol]
   Genes: sulp-2
   Evidence: PMID 12759755

88. oxalate transport via bicarbonate countertransport
   2 bicarbonate [cytosol] + oxalate [extra organism] => oxalate [cytosol] + 2 bicarbonate [extra organism]
   Genes: sulp-2
   Evidence: PMID 12759755

89. sodium/proton exchanger
   proton [cytosol] + Na1 [extra organism] <=> proton [extra organism] + Na1 [cytosol]
   Genes: B0495.4
   Evidence: PMID 12939266

90. 4-aminobutyrate reversible transport in via sodium symport (1:2)
   2 Na1 [extra organism] + 4-aminobutyrate [extra organism] <=> 2 Na1 [cytosol] + 4-aminobutyrate [cytosol]
   Genes: T03F7.1
   Evidence: PMID 12719981

91. Na+-K+-Cl- cotransport (NH4+)
   ammonia [extra organism] + Na1 [extra organism] + 2 chloride [extra organism] <=> ammonia [cytosol] + 2 chloride [cytosol] + Na1 [cytosol]
   Genes: nkcc-1

92. Na+-K+-Cl- cotransport
   Na1 [extra organism] + 2 chloride [extra organism] + K+ [extra organism] <=> 2 chloride [cytosol] + Na1 [cytosol] + K+ [cytosol]
   Genes: nkcc-1

93. K+-Cl- cotransport
   chloride [extra organism] + K+ [extra organism] <=> chloride [cytosol] + K+ [cytosol]
   Genes: H16O14.1

94. D-aspartate transport via Na, H symport and K antiport
   proton [extra organism] + 3 Na1 [extra organism] + D-aspartate [extra organism] + K+ [cytosol] => proton [cytosol] + D-aspartate [cytosol] + K+ [extra organism] + 3 Na1 [cytosol]
   Genes: (glt-1) or (glt-7)
   Evidence: PMID 14530974
   Note: NOTES:SAB  see Kanai and Hediger 2003

95. phosphate transport in/out via three Na+ symporter
   phosphate [extra organism] + 3 Na1 [extra organism] <=> phosphate [cytosol] + 3 Na1 [cytosol]
   Genes: ZK563.2

96. Dopamine reversible transport in via sodium symport (1:2)
   dopamine [extra organism] + 2 Na1 [extra organism] <=> dopamine [cytosol] + 2 Na1 [cytosol]
   Genes: dat-1
   Evidence: PMID 12719981

97. Dopamine secretion via secretory vesicle (ATP driven)
   H2O [cytosol] + dopamine [cytosol] + ATP [cytosol] => phosphate [cytosol] + proton [cytosol] + dopamine [extra organism] + ADP [cytosol]
   Genes: W01C8.6

98. phosphate transport in/out via Na+ symporter
   phosphate [extra organism] + 1.5 Na1 [extra organism] <=> phosphate [cytosol] + 1.5 Na1 [cytosol]
   Genes: (C48A7.2) or (F09G2.3) or (B0222.3) or (B0222.2)

99. L-aspartate transport via Na, H symport and K antiport
   proton [extra organism] + L-aspartate [extra organism] + 3 Na1 [extra organism] + K+ [cytosol] => proton [cytosol] + L-aspartate [cytosol] + K+ [extra organism] + 3 Na1 [cytosol]
   Genes: (glt-1) or (glt-7)
   Evidence: PMID 14530974
   Note: NOTES:SAB  see Kanai and Hediger 2003

100. Aspartate transport
   L-aspartate [cytosol] <=> L-aspartate [extra organism]

101. Glutamate transport via Na, H symport and K antiport
   proton [extra organism] + L-glutamate [extra organism] + 3 Na1 [extra organism] + K+ [cytosol] => proton [cytosol] + L-glutamate [cytosol] + K+ [extra organism] + 3 Na1 [cytosol]
   Genes: (glt-1) or (glt-7)
   Evidence: PMID 14530974
   Note: NOTES:SAB  see Kanai and Hediger 2003

102. L-glutamate secretion via secretory vesicle (ATP driven), EC 3.6.3.21
   H2O [cytosol] + L-glutamate [cytosol] + ATP [cytosol] => phosphate [cytosol] + proton [cytosol] + L-glutamate [extra organism] + ADP [cytosol]
   Genes: eat-4
   Evidence: PMID 11432869, 12811560, 15383652
   Note: NOTES:SAB This reaction represents the ATP driven secretion of glu from the cell.  It leaves out the vesicle because a compartment is not available for that. ATP demand is not known stoichiometrically.

103. Glutamate transport
   L-glutamate [cytosol] <=> L-glutamate [extra organism]

104. Serine/Lysine Na-dependent exchange (Ser in)
   L-lysine [cytosol] + L-serine [extra organism] + Na1 [extra organism] => L-serine [cytosol] + L-lysine [extra organism] + Na1 [cytosol]
   Genes: (F27C8.1 and F07C3.7) or (F27C8.1 and F52H2.2)
   Evidence: PMID 14770310
   Note: NOTES:SAB  see PMID 14770310

105. Serine transport
   L-serine [cytosol] <=> L-serine [extra organism]

106. Valine transport
   L-valine [cytosol] <=> L-valine [extra organism]

107. Proline transport
   L-proline [cytosol] <=> L-proline [extra organism]

108. R_URIt2r
   proton [extra organism] + uridine [extra organism] <=> proton [cytosol] + uridine [cytosol]
   Genes: F52H2.4 or ZK822.5

109. Uridine transport
   uridine [cytosol] <=> uridine [extra organism]